Pathway: Ribosome - Corynebacterium glutamicum R
KEGG pathway cgt03010
Organism: Corynebacterium glutamicum R (Prokaryotes > Bacteria > Actinomycetota > Corynebacterium)
Genes are placed on KEGG's reference pathway by orthology. The organism may not use every step.
Class: Genetic Information Processing > Translation

[Genes]
* cgR_1424: hypothetical protein [K02945]
* cgR_1854: hypothetical protein [K02967]
* cgR_0614: hypothetical protein [K02982]
* cgR_0682: hypothetical protein [K02986]
* cgR_0639: hypothetical protein [K02988]
* cgR_2871: hypothetical protein [K02990]
* cgR_0596: hypothetical protein [K02992]
* cgR_0636: hypothetical protein [K02994]
* cgR_0700: hypothetical protein [K02996]
* cgR_0605: hypothetical protein [K02946]
* cgR_0681: hypothetical protein [K02948]
* cgR_0595: hypothetical protein [K02950]
* cgR_0680: hypothetical protein [K02952]
* cgR_0981: hypothetical protein [K02954]
* cgR_1805: hypothetical protein [K02956]
* cgR_1941: hypothetical protein [K02959]
* cgR_0617: hypothetical protein [K02961]
* cgR_0980: hypothetical protein [K02963]
* cgR_0612: hypothetical protein [K02965]
* cgR_2226: hypothetical protein [K02968]
* cgR_0580: hypothetical protein [K02863]
* cgR_0611: hypothetical protein [K02886]
* cgR_0607: hypothetical protein [K02906]
* cgR_0608: hypothetical protein [K02926]
* cgR_0622: hypothetical protein [K02931]
* cgR_0637: hypothetical protein [K02933]
* cgR_0589: hypothetical protein [K02935]
* cgR_2869: hypothetical protein [K02939]
* cgR_0588: hypothetical protein [K02864]
* cgR_0579: hypothetical protein [K02867]
* cgR_0699: hypothetical protein [K02871]
* cgR_0620: hypothetical protein [K02874]
* cgR_0642: hypothetical protein [K02876]
* cgR_0615: hypothetical protein [K02878]
* cgR_0684: hypothetical protein [K02879]
* cgR_0638: hypothetical protein [K02881]
* cgR_1925: hypothetical protein [K02884]
* cgR_1444: hypothetical protein [K02887]
* cgR_2247: hypothetical protein [K02888]
* cgR_0613: hypothetical protein [K02890]
* cgR_0610: hypothetical protein [K02892]
* cgR_0621: hypothetical protein [K02895]
* cgR_1040: hypothetical protein [K02897]
* cgR_2246: hypothetical protein [K02899]
* cgR_0983: hypothetical protein [K02902]
* cgR_0616: hypothetical protein [K02904]
* cgR_0641: hypothetical protein [K02907]
* cgR_0986: hypothetical protein [K02909]
* cgR_0987: hypothetical protein [K02911]
* cgR_0982: hypothetical protein [K02913]
* cgR_2989: hypothetical protein [K02914]
* cgR_1443: hypothetical protein [K02916]
* cgR_2440: hypothetical protein [K02919]
